One subsystem of Model Exported from COBRA Toolbox (emilpaulitz/PCM), a genome-scale metabolic model of an organism or community that the file does not name: 13 reactions and 9 genes.

reaction | equation | compartment | EC | gene rule | PMID
S-adenosyl-L-methionine:2-methyl-6-phytyl-1,4-benzoquinol C3-methyltransferase | S-Adenosylmethionine + 2-Methyl-6-phytylquinol <=> Adenosylhomocysteine + H+, proton + 2,3-Dimethyl-5-phytylquinol | chloroplast | 2.1.1.295 | LOC107760985 or LOC107773365 or LOC107793127 or LOC107814278 | -
S-adenosyl-L-methionine:2-phytyl-1,4-naphthoquinol C-methyltransferase | S-Adenosylmethionine + Demethylphylloquinol <=> Adenosylhomocysteine + H+, proton + Phylloquinol | chloroplast | 2.1.1.329 | - | -
chorismate hydroxymutase | 2 H+, proton + Chorismate <=> Isochorismate | chloroplast | 5.4.4.2 | - | -
2-succinyl-5-enolpyruvyl-6-hydroxy-3-cyclohexene-1-carboxylate synthase | alpha-Ketoglutarate, 2-Oxoglutarate + 2 H+, proton + Isochorismate => CO2, carbon dioxide + 2-Succinyl-5-enolpyruvyl-6-hydroxy-3-cyclohexene-1-carboxylate | chloroplast | 2.2.1.9 | - | -
2-succinyl-6-hydroxy-2,4-cyclohexadiene-1-carboxylate synthase | 2-Succinyl-5-enolpyruvyl-6-hydroxy-3-cyclohexene-1-carboxylate => Pyruvate + H+, proton + (1R,6R)-6-Hydroxy-2-succinylcyclohexa-2,4-diene-1-carboxylate | chloroplast | 4.2.99.20 | - | -
O-succinylbenzoate:CoA ligase (AMP-forming) | Adenosine 5-triphosphate + CoA + 3 H+, proton + 2-Succinylbenzoate => Diphosphate, Pyrophosphate + Adenosine 5-monophosphate + 2-Succinylbenzoyl-CoA | chloroplast | 6.2.1.26 | - | -
4-(2-carboxyphenyl)-4-oxobutanoyl-CoA dehydratase (cyclizing) | 2-Succinylbenzoyl-CoA => H2O, water + 1,4-Dihydroxy-2-naphthoyl-CoA | chloroplast | 4.1.3.36 | lcl_NW_015914148.1_prot_XP_016464182.1_57244 | -
NADPH:demethylphylloquinone oxidoreductase | NADPH + H+, proton + 2-Phytyl-1,4-naphthoquinone <=> NADP+ + Demethylphylloquinol | chloroplast | 1.6.5.12 | LOC107796444 or LOC107800648 | -
S-adenosyl-L-methionine:6-geranylgeranyl-2-methylbenzene-1,4-diol C3-methyltransferase | S-Adenosylmethionine + 6-Geranylgeranyl-2-methylbenzene-1,4-diol <=> Adenosylhomocysteine + H+, proton + 6-Geranylgeranyl-2,3-dimethylbenzene-1,4-diol | chloroplast | 2.1.1.295 | LOC107760985 or LOC107773365 or LOC107793127 or LOC107814278 | -
(1R,6R)-6-hydroxy-2-succinylcyclohexa-2,4-diene-1-carboxylate hydrolyase (2-succinylbenzoate-forming) | (1R,6R)-6-Hydroxy-2-succinylcyclohexa-2,4-diene-1-carboxylate => H2O, water + 2-Succinylbenzoate | chloroplast | 4.2.1.113 | - | -
gamma-tocopherol lyase (decyclizing) | 2,3-Dimethyl-5-phytylquinol <=> gamma-Tocopherol | chloroplast | 5.5.1.24 | LOC107798727 or LOC107806714 | -
delta-tocopherol lyase (decyclizing) | 2-Methyl-6-phytylquinol <=> delta-Tocopherol | chloroplast | 5.5.1.24 | LOC107798727 or LOC107806714 | -
phytyl-diphosphate:2-carboxy-1,4-naphthoquinone phytyltransferase | [PR010401] Phytyl_diphosphate + 2-Carboxy-1,4-naphthoquinone => CO2, carbon dioxide + Diphosphate, Pyrophosphate + 2-Phytyl-1,4-naphthoquinone | chloroplast | 2.5.1.130 | - | -

Subsystem: Ubiquinone and other terpenoid-quinone biosynthesis